Lysine biosynthesis in Yarrowia lipolytica CLIB122
Subsystem of Model Exported from COBRA Toolbox (Ampholyt/ppa-yli-comparison), a genome-scale metabolic model of Yarrowia lipolytica CLIB122. It holds 9 reactions and 10 genes.

1. 2-aminoadipate transaminase
   2-oxoadipic acid + L-glutamate ⇌ 2-oxoglutarate + L-2-aminoadipate  (cytoplasm)
   Genes: YALI0E08360g or YALI0E20977g or YALI0E28787g

2. saccharopine dehydrogenase (NAD, L-lysine forming)
   H2O + NAD + L-saccharopine ⇌ H+_p+1 + 2-oxoglutarate + NADH + L-lysine  (cytoplasm)
   Genes: YALI0B15444g

3. L-aminoadipate-semialdehyde dehydrogenase (NADPH)
   H+_p+1 + NADPH + L-2-aminoadipate → H2O + NADP(+) + L-allysine  (cytoplasm)
   Genes: YALI0E06457g and YALI0E09306g

4. saccharopine dehydrogenase (NADP, L-glutamate forming)
   H+_p+1 + NADPH + L-glutamate + L-allysine ⇌ H2O + NADP(+) + L-saccharopine  (cytoplasm)
   Genes: YALI0D22891g

5. homocitrate synthase
   acetyl-CoA + 2-oxoglutarate + H2O → CoA + H+_p+1 + homocitrate  (cytoplasm)
   Genes: YALI0F31075g

6. homocitrate synthase
   H2O + acetyl-CoA + 2-oxoglutarate → H+_p+1 + CoA + homocitrate  (cytoplasm)
   Genes: YALI0F31075g

7. 2-methylcitrate dehydratase
   homocitrate ⇌ H2O + but-1-ene-1,2,4-tricarboxylic acid  (cytoplasm)
   Genes: YALI0E02728g

8. homoacontinate hydratase
   H2O + but-1-ene-1,2,4-tricarboxylic acid ⇌ homoisocitrate  (cytoplasm)
   Genes: YALI0E02728g

9. homoisocitrate dehydrogenase
   NAD + homoisocitrate → H+_p+1 + NADH + CO2 + 2-oxoadipic acid  (cytoplasm)
   Genes: YALI0D10593g